Lactobacillus rhamnosus strain 784_LRHA (Tjmoutinho/Lactobacillus): Pyruvate metabolism
Organism: Lacticaseibacillus rhamnosus
9 reactions and 18 genes.
The model file names no subsystems; reactions are grouped by the subsystem or pathway that their identifiers have in BiGG, VMH, KEGG or MetaCyc, so a group may be only a fragment of its pathway.

- 2 Cytochrome c3+ + D-Lactate <-> Pyruvate + 2 H+ + 2 Cytochrome c2+ in the cytosol. (R)-Lactate:ferricytochrome-c 2-oxidoreductase (EC 1.1.2.4), encoded by 47715__SBML_DOTpSBML_DOT__peg_._1039 or 47715__SBML_DOTpSBML_DOT__peg_._2360.
- O2 + Phosphate + Pyruvate + H+ -> CO2 + H2O2 + Acetylphosphate in the cytosol. Pyruvate:oxygen 2-oxidoreductase (phosphorylating) (EC 1.2.3.3), encoded by 47715__SBML_DOTpSBML_DOT__peg_._2772 or 47715__SBML_DOTpSBML_DOT__peg_._931.
- NAD + D-Lactate <-> NADH + Pyruvate + H+ in the cytosol. (R)-Lactate:NAD+ oxidoreductase (EC 1.1.1.28), encoded by (47715__SBML_DOTpSBML_DOT__peg_._1039 or 47715__SBML_DOTpSBML_DOT__peg_._2360) or (47715__SBML_DOTpSBML_DOT__peg_._1039 or 47715__SBML_DOTpSBML_DOT__peg_._2360).
- 2 Cytochrome c3+ + L-Lactate <-> Pyruvate + 2 H+ + 2 Cytochrome c2+ in the cytosol. (S)-Lactate:ferricytochrome-c 2-oxidoreductase (EC 1.1.2.3), encoded by 47715__SBML_DOTpSBML_DOT__peg_._1686 or 47715__SBML_DOTpSBML_DOT__peg_._1753 or 47715__SBML_DOTpSBML_DOT__peg_._186 or 47715__SBML_DOTpSBML_DOT__peg_._2655.
- ATP + Phosphate + Pyruvate <-> PPi + AMP + Phosphoenolpyruvate + 2 H+ in the cytosol. ATP:pyruvate,phosphate phosphotransferase (EC 2.7.9.1), encoded by 47715__SBML_DOTpSBML_DOT__peg_._1904.
- Acetyl-CoA + Formate <-> CoA + Pyruvate in the cytosol. Acetyl-CoA:formate C-acetyltransferase (EC 2.3.1.54), encoded by 47715__SBML_DOTpSBML_DOT__peg_._599 or 47715__SBML_DOTpSBML_DOT__peg_._600.
- Oxaloacetate + H+ -> CO2 + Pyruvate in the cytosol. oxaloacetate carboxy-lyase (pyruvate-forming) (EC 1.1.1.38, 1.1.1.40, 4.1.1.112), encoded by 47715__SBML_DOTpSBML_DOT__peg_._912 or 47715__SBML_DOTpSBML_DOT__peg_._493 or 47715__SBML_DOTpSBML_DOT__peg_._494 or 47715__SBML_DOTpSBML_DOT__peg_._2933.
- NAD + L-Malate -> NADH + CO2 + Pyruvate in the cytosol. (S)-malate:NAD+ oxidoreductase (decarboxylating) (EC 1.1.1.38, 1.1.1.39), encoded by 47715__SBML_DOTpSBML_DOT__peg_._1108.
- L-Lactate <-> Formate + Acetaldehyde in the cytosol. (S)-lactate acetaldehyde-lyase (formate-forming) (EC 4.1.2.36), encoded by 47715__SBML_DOTpSBML_DOT__peg_._2175 or 47715__SBML_DOTpSBML_DOT__peg_._2447.

Genes: 47715__SBML_DOTpSBML_DOT__peg_._2772, 47715__SBML_DOTpSBML_DOT__peg_._931, 47715__SBML_DOTpSBML_DOT__peg_._1039, 47715__SBML_DOTpSBML_DOT__peg_._2360, 47715__SBML_DOTpSBML_DOT__peg_._912, 47715__SBML_DOTpSBML_DOT__peg_._493, 47715__SBML_DOTpSBML_DOT__peg_._494, 47715__SBML_DOTpSBML_DOT__peg_._2933, 47715__SBML_DOTpSBML_DOT__peg_._1686, 47715__SBML_DOTpSBML_DOT__peg_._1753, 47715__SBML_DOTpSBML_DOT__peg_._186, 47715__SBML_DOTpSBML_DOT__peg_._2655, 47715__SBML_DOTpSBML_DOT__peg_._1904, 47715__SBML_DOTpSBML_DOT__peg_._1108, 47715__SBML_DOTpSBML_DOT__peg_._2175, 47715__SBML_DOTpSBML_DOT__peg_._2447, 47715__SBML_DOTpSBML_DOT__peg_._599, 47715__SBML_DOTpSBML_DOT__peg_._600